One subsystem of Path2Models BMID000000142831, a genome-scale metabolic model of Providencia stuartii (strain MRSN 2154): 17 reactions and 14 genes.
The model assigns no subsystems; reactions are grouped by the KEGG pathway of their KEGG reaction, so a group may be only a fragment of its pathway. Arrows are two-way because the pipeline did not curate directions.

reaction | equation | compartment | EC | gene rule | PMID
3-Hydroxyisopentyl-CoA hydro-lyase | H2O + 3-methylbut-2-enoyl-CoA <=> 3-hydroxyisovaleryl-CoA | intracellular | 4.2.1.17 | S70_02675 or S70_07695 or S70_09360 | -
acetyl-CoA:propanoyl-CoA 2-C-acetyltransferase | CoA + 2-methylacetoacetyl-CoA(4-) <=> acetyl-CoA(4-) + propionyl-CoA(4-) | intracellular | 2.3.1.16, 2.3.1.9 | S70_02680 or S70_07700 | -
(S)-Methylmalonate semialdehyde:NAD+ oxidoreductase (CoA-propanoylating) | CoA + NAD(+) + (S)-methylmalonate semialdehyde <=> NADH(2-) + CO(2) + propionyl-CoA(4-) | intracellular | 1.2.1.27 | S70_04180 | -
R07603 | 2 H(+) + (S)-3-methyl-2-oxovalerate + Thiamine diphosphate <=> CO(2) + 2-Methyl-1-hydroxybutyl-TPP | intracellular | 1.2.4.4 | S70_03750 | -
R07604 | H(+) + [Dihydrolipoyllysine-residue (2-methylpropanoyl)transferase] S-(2-methylbutanoyl)dihydrolipoyllysine + Thiamine diphosphate <=> 2-Methyl-1-hydroxybutyl-TPP + Enzyme N6-(lipoyl)lysine | intracellular | 1.2.4.4 | S70_03750 | -
enzyme N6-(dihydrolipoyl)lysine:NAD+ oxidoreductase | H(+) + NADH(2-) + Enzyme N6-(lipoyl)lysine <=> dihydrolipoylprotein + NAD(+) | intracellular | 1.8.1.4 | S70_03750 or S70_15760 or S70_15765 or S70_03755 or S70_03760 | -
(S)-2-methylbutanoyl-CoA:enzyme N6-(dihydrolipoyl)lysine S-(2-methylbutanoyl)transferase | dihydrolipoylprotein + 2-methylbutanoyl-CoA <=> CoA + [Dihydrolipoyllysine-residue (2-methylpropanoyl)transferase] S-(2-methylbutanoyl)dihydrolipoyllysine | intracellular | 2.3.1.168 | S70_03750 | -
3-Hydroxy-2-methylpropanoate:NAD+ oxidoreductase | 3-hydroxy-2-isobutyrate + NAD(+) <=> H(+) + NADH(2-) + (S)-methylmalonate semialdehyde | intracellular | 1.1.1.31, 1.1.1.35 | S70_02675 or S70_07695 | -
(2S,3S)-3-hydroxy-2-methylbutanoyl-CoA:NAD+ oxidoreductase | H(+) + NADH(2-) + 2-methylacetoacetyl-CoA(4-) <=> (2S,3S)-3-hydroxy-2-methylbutanoyl-CoA(4-) + NAD(+) | intracellular | 1.1.1.178, 1.1.1.35 | S70_02675 or S70_07695 | -
(2S,3S)-3-Hydroxy-2-methylbutanoyl-CoA hydro-liase | H2O + 2-methylbut-2-enoyl-CoA <=> (2S,3S)-3-hydroxy-2-methylbutanoyl-CoA(4-) | intracellular | 4.2.1.17 | S70_02675 or S70_07695 or S70_09360 | -
L-leucine:NAD+ oxidoreductase (deaminating) | H(+) + NADH(2-) + NH4(+) + 4-methyl-2-oxopentanoate <=> L-leucine zwitterion + H2O + NAD(+) | intracellular | 1.4.1.9 | S70_11590 | -
L-Leucine:2-oxoglutarate aminotransferase | 4-methyl-2-oxopentanoate + L-glutamate <=> L-leucine zwitterion + 2-oxoglutarate | intracellular | 2.6.1.42, 2.6.1.6, 2.6.1.67 | S70_11590 | -
L-Valine:2-oxoglutarate aminotransferase | 3-methyl-2-oxobutanoate + L-glutamate <=> L-valine zwitterion + 2-oxoglutarate | intracellular | 2.6.1.42, 2.6.1.6 | S70_11590 or S70_02410 or S70_08985 | -
L-Isoleucine:2-oxoglutarate aminotransferase | 2-oxoglutarate + L-isoleucine zwitterion <=> (S)-3-methyl-2-oxovalerate + L-glutamate | intracellular | 2.6.1.42, 2.6.1.67 | S70_11590 | -
L-Isoleucine:oxygen oxidoreductase (deaminating) | H2O + L-isoleucine zwitterion + dioxygen <=> NH4(+) + hydrogen peroxide + (S)-3-methyl-2-oxovalerate | intracellular | 1.4.3.2 | S70_11590 | -
L-Valine:NAD+ oxidoreductase(deaminating) | H(+) + NADH(2-) + NH4(+) + 3-methyl-2-oxobutanoate <=> L-valine zwitterion + H2O + NAD(+) | intracellular | 1.4.1.23, 1.4.1.9 | S70_02410 or S70_08985 or S70_11590 | -
(S)-3-Hydroxyisobutyryl-CoA hydro-lyase | H2O + methacrylyl-CoA <=> (S)-3-hydroxyisobutyryl-CoA | intracellular | 4.2.1.17 | S70_02675 or S70_07695 or S70_09360 | -

Subsystem: Valine, leucine and isoleucine degradation